One subsystem of AGORA2 Escherichia coli MS 21 1, a genome-scale metabolic model of Escherichia coli MS 21 1, version 2.01: 9 reactions and 10 genes.

1. (S)-3-Hydroxybutanoyl-coa[c] 3-epimerase, EC 5.1.2.3
   (S)-3-hydroxybutanoyl-CoA(4-) <=> (R)-3-hydroxybutanoyl-CoA(4-)  (cytosol)
   Genes: (HMPREF9530_RS16750 or HMPREF9530_RS04960) or (HMPREF9530_RS16750 or HMPREF9530_RS04960)

2. Acetyl-CoA:acetoacetyl-CoA transferase, reversible, EC 2.8.3.8
   Acetoacetyl-CoA + Acetate <=> Acetoacetate + Acetyl-CoA  (cytosol)
   Genes: (HMPREF9530_RS08615 or HMPREF9530_RS17375) and (HMPREF9530_RS08615 or HMPREF9530_RS17370)

3. (R)-3-Hydroxybutanoate:NAD+ oxidoreductase, EC 1.1.1.30
   (R)-3-hydroxybutyrate + Nicotinamide adenine dinucleotide <=> Acetoacetate + proton + Nicotinamide adenine dinucleotide - reduced  (cytosol)
   Genes: HMPREF9530_RS00255

4. Acetyl-CoA:butyrate-CoA transferase, reversible, EC 2.8.3.8
   Acetate + Butanoyl-CoA <=> Acetyl-CoA + Butyrate  (cytosol)
   Genes: (HMPREF9530_RS17370 or HMPREF9530_RS08615) and (HMPREF9530_RS08615 or HMPREF9530_RS17375)

5. glutaryl-CoA dehydrogenase, EC 1.3.8.6
   Flavin adenine dinucleotide oxidized + glutaryl-CoA(5-) + proton => crotonoyl-CoA(4-) + Carbon dioxide + Flavin adenine dinucleotide reduced  (cytosol)

6. acyl-CoA dehydrogenase (butanoyl-CoA), EC 1.3.8.1
   crotonoyl-CoA(4-) + proton + Nicotinamide adenine dinucleotide - reduced <=> Butanoyl-CoA + Nicotinamide adenine dinucleotide  (cytosol)
   Genes: HMPREF9530_RS20180

7. malate decarboxylating oxidoreductase (decarboxylating), EC 1.1.1.83
   D-Malate + Nicotinamide adenine dinucleotide => Carbon dioxide + Nicotinamide adenine dinucleotide - reduced + Pyruvate  (cytosol)
   Genes: HMPREF9530_RS09160 and HMPREF9530_RS09160

8. succinate-semialdehyde dehydrogenase (NAD), reversible, EC 1.2.1.16, 1.2.1.24
   Water + Nicotinamide adenine dinucleotide + Succinic semialdehyde <=> 2 proton + Nicotinamide adenine dinucleotide - reduced + Succinate  (cytosol)
   Genes: HMPREF9530_RS04220

9. succinate-semialdehyde dehydrogenase (NADP), reversible, EC 1.2.1.16
   Water + Nicotinamide adenine dinucleotide phosphate + Succinic semialdehyde <=> 2 proton + Nicotinamide adenine dinucleotide phosphate - reduced + Succinate  (cytosol)
   Genes: HMPREF9530_RS00635

Genes: HMPREF9530_RS16750, HMPREF9530_RS04960, HMPREF9530_RS08615, HMPREF9530_RS17375, HMPREF9530_RS17370, HMPREF9530_RS20180, HMPREF9530_RS00255, HMPREF9530_RS09160, HMPREF9530_RS04220, HMPREF9530_RS00635

Subsystem: Butanoate metabolism